Organism: Mus musculus
Category: Metabolic

## Description
A triglyceride (TG, triacylglycerol, TAG, or triacylglyceride) is an ester derived from glycerol and three fatty acids. Triglycerides are the main constituents of body fat in humans and other animals, as well as vegetable fat. They are also present in the blood to enable the bidirectional transference of adipose fat and blood glucose from the liver, and are a major component of human skin oils (Wikipedia). De novo biosynthesis of triglycerides is also known as the phosphatidic acid pathway, and it is mainly associated with the liver and adipose tissue. All membrane-localized enzymes are coloured dark green in the image. First, dihydroxyacetone phosphate (or glycerone phosphate) from glycolysis is used by the cytosolic enzyme glycerol-3-phosphate dehydrogenase [NAD(+)] to synthesize sn-glycerol 3-phosphate. Second, the mitochondrial outer membrane enzyme glycerol-3-phosphate acyltransferase esterifies an acyl-group to the sn-1 position of sn-glycerol 3-phosphate to form 1-acyl-sn-glycerol 3-phosphate (lysophosphatidic acid or LPA). The next three steps are localized to the endoplasmic reticulum membrane. The enzyme 1-acyl-sn-glycerol-3-phosphate acyltransferase converts LPA into phosphatidic acid (1,2-diacyl-sn-glycerol 3-phosphate) by esterifying an acyl-group to the sn-2 position of the glycerol backbone. Next, magnesium-dependent phosphatidate phosphatase catalyzes the conversion of phosphatidic acid into diacylglycerol. Last, the enzyme diacylglycerol O-acyltransferase synthesizes triacylglycerol from diacylglycerol and a fatty acyl-CoA.

## Proteins
Diacylglycerol O-acyltransferase 1 (Dgat1, Q9Z2A7); Glycerol-3-phosphate acyltransferase 1, mitochondrial (Gpam, Q61586); Phosphatidate phosphatase LPIN1 (Lpin1, Q91ZP3); 1-acyl-sn-glycerol-3-phosphate acyltransferase beta (Agpat2, Q8K3K7); Glycerol-3-phosphate dehydrogenase [NAD(+)], cytoplasmic (Gpd1, P13707)

## Metabolites
Coenzyme A; DG(i-21:0/17:0/0:0); Dihydroxyacetone phosphate; Glycerol 3-phosphate; Heptadecanoyl-CoA; Hydrogen Ion; Isododecanoyl-CoA; Isoheneicosanoyl-CoA; LPA(i-21:0/0:0); NAD; NADH; PA(i-21:0/17:0); Phosphate; TG(i-21:0/17:0/i-12:0); Water

## Reactions and transport
1. NADH + Dihydroxyacetone phosphate + Hydrogen Ion => NAD + Glycerol 3-phosphate; enzyme: Glycerol-3-phosphate dehydrogenase [NAD(+)], cytoplasmic (Gpd1)
2. Isoheneicosanoyl-CoA + Glycerol 3-phosphate => Coenzyme A + LPA(i-21:0/0:0); enzyme: Glycerol-3-phosphate acyltransferase 1, mitochondrial (Gpam)
3. Transport: LPA(i-21:0/0:0) [Mitochondrial Outer Membrane] => LPA(i-21:0/0:0) [Endoplasmic Reticulum Membrane]
4. Heptadecanoyl-CoA + LPA(i-21:0/0:0) => Coenzyme A + PA(i-21:0/17:0); enzyme: 1-acyl-sn-glycerol-3-phosphate acyltransferase beta (Agpat2)
5. Water + PA(i-21:0/17:0) => DG(i-21:0/17:0/0:0) + Phosphate; enzyme: Phosphatidate phosphatase LPIN1 (Lpin1)
6. DG(i-21:0/17:0/0:0) + Isododecanoyl-CoA => Coenzyme A + TG(i-21:0/17:0/i-12:0); enzyme: Diacylglycerol O-acyltransferase 1 (Dgat1)

## Linked pathways
Glycolysis via Dihydroxyacetone phosphate

Pathway: De Novo Triacylglycerol Biosynthesis TG(i-21:0/17:0/i-12:0) (SMP0104054, PW105094)